Cofactor and Prosthetic Group Biosynthesis in Escherichia coli str. K-12 substr. MG1655 (part 2 of 2)
Subsystem of ecoli_cf_base (nlarusstone/cf_fba), a genome-scale metabolic model of Escherichia coli str. K-12 substr. MG1655. It holds 218 reactions and 178 genes.
The model file names no subsystems; reactions are grouped by the subsystem or pathway that their identifiers have in BiGG, VMH, KEGG or MetaCyc, so a group may be only a fragment of its pathway.

106. coproporphyrinogen oxidase (O2 required) (CPPPGO), EC 1.3.3.3
   Coproporphyrinogen III + 2 H+ + O2 -> 2 CO2 + 2 H2O + Protoporphyrinogen IX  (cytoplasm)
   Genes: hemF

107. protoporphyrinogen oxidase (aerobic) (PPPGO), EC 1.3.3.4
   1.5 O2 + Protoporphyrinogen IX -> 3 H2O + Protoporphyrin  (cytoplasm)
   Genes: hemG

108. protoporphyrinogen oxidase (anaerobic) (PPPGO3), EC 1.3.3.4
   3 Fumarate + Protoporphyrinogen IX -> Protoporphyrin + 3 Succinate  (cytoplasm)
   Genes: hemG

109. Oxygen Independent coproporphyrinogen-III oxidase (CPPPGO2), EC 1.3.98.3, 1.3.99.22
   2 S-Adenosyl-L-methionine + Coproporphyrinogen III -> 2 CO2 + 2 5'-Deoxyadenosine + 2 L-Methionine + Protoporphyrinogen IX  (cytoplasm)
   Genes: hemN

110. O-Phospho-4-hydroxy-L-threonine:2-oxoglutarate aminotransferase (OHPBAT), EC 2.6.1.52
   L-Glutamate + 2-Oxo-3-hydroxy-4-phosphobutanoate <-> 2-Oxoglutarate + O-Phospho-4-hydroxy-L-threonine  (cytoplasm)
   Genes: serC

111. 2-succinyl-5-enolpyruvyl-6-hydroxy-3-cyclohexene-1-carboxylate synthase (SEPHCHCS), EC 2.2.1.9
   2-Oxoglutarate + H+ + Isochorismate -> 2-succinyl-5-enolpyruvyl-6-hydroxy-3-cyclohexene-1-carboxylate + CO2  (cytoplasm)
   Genes: menD

112. 2-succinyl-6-hydroxy-2,4-cyclohexadiene 1-carboxylate synthase (SHCHCS3), EC 4.2.99.20
   2-succinyl-5-enolpyruvyl-6-hydroxy-3-cyclohexene-1-carboxylate -> 2-Succinyl-6-hydroxy-2,4-cyclohexadiene-1-carboxylate + Pyruvate  (cytoplasm)
   Genes: menH

113. O-succinylbenzoate-CoA synthase (SUCBZS), EC 4.2.1.113
   2-Succinyl-6-hydroxy-2,4-cyclohexadiene-1-carboxylate -> H2O + o-Succinylbenzoate  (cytoplasm)
   Genes: menC

114. o-succinylbenzoate-CoA ligase (SUCBZL), EC 6.2.1.26
   ATP + CoA + o-Succinylbenzoate -> AMP + Diphosphate + O-Succinylbenzoyl-CoA  (cytoplasm)
   Genes: menE

115. 1,4-dihydroxy-2-napthoyl-CoA synthase (DHNCOAS)
   H+ + O-Succinylbenzoyl-CoA -> 1,4-dihydroxy-2-napthoyl-CoA + H2O  (cytoplasm)
   Genes: menB

116. 1,4-dihydroxy-2-napthoyl-CoA thioesterase (DHNCOAT)
   1,4-dihydroxy-2-napthoyl-CoA + H2O -> CoA + 1,4-Dihydroxy-2-naphthoate + H+  (cytoplasm)
   Genes: ybgC

117. 4-Hydroxy-L-threonine synthase (4HTHRS), EC 4.2.3, 4.2.3.1
   H2O + O-Phospho-4-hydroxy-L-threonine -> 4-Hydroxy-L-threonine + Phosphate  (cytoplasm)
   Genes: thrC

118. 4-amino-2-methyl-5-phosphomethylpyrimidine synthetase (AMPMS2)
   5-amino-1-(5-phospho-D-ribosyl)imidazole + H2O + NAD+ -> 4-Amino-2-methyl-5-phosphomethylpyrimidine + 2 Formate + 3 H+ + NADH  (cytoplasm)
   Genes: thiC

119. phosphomethylpyrimidine kinase (PMPK), EC 2.7.4.7
   4-Amino-2-methyl-5-phosphomethylpyrimidine + ATP -> 2-Methyl-4-amino-5-hydroxymethylpyrimidine diphosphate + ADP  (cytoplasm)
   Genes: thiD

120. 2-Methyl-4-amino-5-hydroxymethylpyrimidine diphosphatase (2MAHMP)
   2-Methyl-4-amino-5-hydroxymethylpyrimidine diphosphate + H2O -> 4-Amino-2-methyl-5-phosphomethylpyrimidine + H+ + Phosphate  (cytoplasm)
   Genes: cof or nudJ

121. aspartate 1-decarboxylase (ASP1DC), EC 4.1.1.11, 4.1.1.15
   L-Aspartate + H+ -> beta-Alanine + CO2  (cytoplasm)
   Genes: panD

122. pantothenate synthase (PANTS), EC 6.3.2.1
   beta-Alanine + ATP + (R)-Pantoate -> AMP + H+ + (R)-Pantothenate + Diphosphate  (cytoplasm)
   Genes: panC

123. pantothenate kinase (PNTK), EC 2.7.1.33
   ATP + (R)-Pantothenate -> D-4'-Phosphopantothenate + ADP + H+  (cytoplasm)
   Genes: coaA

124. phosphopantothenate-cysteine ligase (PPNCL2), EC 6.3.2.5
   D-4'-Phosphopantothenate + CTP + L-Cysteine -> N-((R)-4-Phosphopantothenoyl)-L-cysteine + CMP + H+ + Diphosphate  (cytoplasm)
   Genes: dfp

125. phosphopantothenoylcysteine decarboxylase (PPCDC), EC 4.1.1.36
   N-((R)-4-Phosphopantothenoyl)-L-cysteine + H+ -> CO2 + Pantetheine 4'-phosphate  (cytoplasm)
   Genes: dfp

126. pantetheine-phosphate adenylyltransferase (PTPATi), EC 2.7.7.3
   ATP + H+ + Pantetheine 4'-phosphate -> Dephospho-CoA + Diphosphate  (cytoplasm)
   Genes: coaD

127. dephospho-CoA kinase (DPCOAK), EC 2.7.1.24
   ATP + Dephospho-CoA -> ADP + CoA + H+  (cytoplasm)
   Genes: coaE

128. triphosphoribosyl-dephospho-CoA synthase (TPRDCOAS), EC 2.4.2.52
   ATP + Dephospho-CoA -> 2'-(5''-triphosphoribosyl)-3'-dephospho-CoA + Adenine  (cytoplasm)
   Genes: citG

129. L-aspartate oxidase (ASPO3)
   L-Aspartate + Ubiquinone-8 -> H+ + Iminoaspartate + Ubiquinol-8  (cytoplasm)
   Genes: nadB

130. quinolinate synthase (QULNS), EC 2.5.1.72
   Dihydroxyacetone phosphate + Iminoaspartate -> 2 H2O + Phosphate + Quinolinate  (cytoplasm)
   Genes: nadA

131. nicotinate-nucleotide diphosphorylase (carboxylating) (NNDPR), EC 2.4.2.19
   2 H+ + 5-Phospho-alpha-D-ribose 1-diphosphate + Quinolinate -> CO2 + Nicotinate D-ribonucleotide + Diphosphate  (cytoplasm)
   Genes: nadC

132. Nicotinate-nucleotide dimethylbenzimidazole phosphoribosyltransferase (NNDMBRT), EC 2.4.2.21
   5,6-Dimethylbenzimidazole + Nicotinate D-ribonucleotide -> N1-(5-Phospho-alpha-D-ribosyl)-5,6-dimethylbenzimidazole + H+ + Nicotinate  (cytoplasm)
   Genes: cobT

133. alpha-ribazole 5-phosphate phosphatase (RZ5PP), EC 3.1.3.73
   N1-(5-Phospho-alpha-D-ribosyl)-5,6-dimethylbenzimidazole + H2O -> Phosphate + N1-(alpha-D-ribosyl)-5,6-dimethylbenzimidazole  (cytoplasm)
   Genes: cobC

134. Adenosylcobalamin 5'-phosphate synthase (ADOCBLS), EC 2.7.8.26
   Adenosine-GDP-cobinamide + N1-(alpha-D-ribosyl)-5,6-dimethylbenzimidazole -> Adenosylcobalamin + GMP + H+  (cytoplasm)
   Genes: cobS

135. cob(I)alamin adenosyltransferase (CBLAT), EC 2.5.1.17
   ATP + Cob(I)alamin + H+ <-> Adenosylcobalamin + Inorganic triphosphate  (cytoplasm)
   Genes: btuR

136. Cobinamide adenyltransferase (CBIAT), EC 2.5.1.17
   ATP + Cobinamide + H+ <-> Adenosyl cobinamide + Inorganic triphosphate  (cytoplasm)
   Genes: btuR

137. Adenosyl cobinamide kinase (ADOCBIK), EC 2.7.1.156
   Adenosyl cobinamide + ATP -> Adenosyl cobinamide phosphate + ADP + H+  (cytoplasm)
   Genes: cobU

138. Adenosyl cobinamide phosphate guanyltransferase (ACBIPGT), EC 2.7.7.62
   Adenosyl cobinamide phosphate + GTP + H+ -> Adenosine-GDP-cobinamide + Diphosphate  (cytoplasm)
   Genes: cobU

139. nicotinic acid mononucleotide pyrophosphorylase (NAMNPP), EC 6.3.4.21
   ATP + H2O + Nicotinate + 5-Phospho-alpha-D-ribose 1-diphosphate -> ADP + Nicotinate D-ribonucleotide + Phosphate + Diphosphate  (cytoplasm)
   Genes: pncB

140. L-aspartate oxidase (ASPO4)
   L-Aspartate + Menaquinone 8 -> H+ + Iminoaspartate + Menaquinol 8  (cytoplasm)
   Genes: nadB

141. L-aspartate oxidase (ASPO5), EC 1.5.99
   L-Aspartate + Fumarate -> H+ + Iminoaspartate + Succinate  (cytoplasm)
   Genes: nadB

142. L-aspartate oxidase (ASPO6), EC 1.4.3.16
   L-Aspartate + O2 -> Hydrogen peroxide + H+ + Iminoaspartate  (cytoplasm)
   Genes: nadB

143. Biotin sulfoxide reductase (BSORx)
   d-biotin d-sulfoxide + H+ + NADH -> Biotin + H2O + NAD+  (cytoplasm)
   Genes: bisC

144. Biotin sulfoxide reductase (BSORy), EC 1.-.-.-
   d-biotin d-sulfoxide + H+ + NADPH -> Biotin + H2O + NADP+  (cytoplasm)
   Genes: bisC

145. Chorismate pyruvate lyase (CHRPL), EC 4.1.3.40
   chorismate -> 4-Hydroxybenzoate + Pyruvate  (cytoplasm)
   Genes: ubiC

146. cyclic pyranopterin monophosphate synthase (CPMPS), EC 4.1.99.18
   GTP + H2O -> cyclic pyranopterin monophosphate + Diphosphate  (cytoplasm)
   Genes: moaA and moaC

147. 3,4-Dihydroxy-2-butanone-4-phosphate synthase (DB4PS), EC 4.1.99.12
   D-Ribulose 5-phosphate -> 3,4-dihydroxy-2-butanone 4-phosphate + Formate + H+  (cytoplasm)
   Genes: ribB

148. riboflavin synthase (RBFSa), EC 2.5.1.78, 2.5.1.9
   4-(1-D-Ribitylamino)-5-aminouracil + 3,4-dihydroxy-2-butanone 4-phosphate -> 6,7-Dimethyl-8-(1-D-ribityl)lumazine + 2 H2O + Phosphate  (cytoplasm)
   Genes: ribC

149. riboflavin synthase (RBFSb), EC 2.5.1.9
   2 6,7-Dimethyl-8-(1-D-ribityl)lumazine -> 4-(1-D-Ribitylamino)-5-aminouracil + Riboflavin  (cytoplasm)
   Genes: ribE

150. flavin reductase (FLVR), EC 1.5.1.30, 1.5.1.41
   H+ + NADPH + Riboflavin -> NADP+ + Reduced riboflavin  (cytoplasm)
   Genes: fre or (cysI and cysJ)

151. flavin reductase (NAD) (FLVRx), EC 1.5.1.36, 1.5.1.41
   H+ + NADH + Riboflavin -> NAD+ + Reduced riboflavin  (cytoplasm)
   Genes: fre

152. riboflavin kinase (RBFK), EC 2.7.1.26
   ATP + Riboflavin -> ADP + FMN + H+  (cytoplasm)
   Genes: ribF

153. FMN adenylyltransferase (FMNAT), EC 2.7.7.2
   ATP + FMN + H+ -> FAD + Diphosphate  (cytoplasm)
   Genes: ribF

154. FMN reductase (FMNRx), EC 1.5.1.-, 1.5.1.36, 1.5.1.39
   FMN + H+ + NADH -> Reduced FMN + NAD+  (cytoplasm)
   Genes: ssuE or fre

155. FMN reductase (FMNRx2), EC 1.5.1.-, 1.5.1.38, 1.5.1.39
   FMN + H+ + NADPH -> Reduced FMN + NADP+  (cytoplasm)
   Genes: fre or ssuE or (cysI and cysJ)

156. 2,3-dihydroxybenzoylserine hydrolase (DHBSH)
   2,3-dihydroxybenzoylserine + H2O -> 2,3-Dihydroxybenzoate + L-Serine  (cytoplasm)

157. 2,3-dihydro-2,3-dihydroxybenzoate dehydrogenase (DHBD), EC 1.3.1.28
   2,3-Dihydro-2,3-dihydroxybenzoate + NAD+ <-> 2,3-Dihydroxybenzoate + H+ + NADH  (cytoplasm)
   Genes: entA

158. 2,3-dihydroxybenzoate adenylate synthase (DHBS), EC 2.7.7.58
   2,3-Dihydroxybenzoate + ATP + H+ -> (2,3-Dihydroxybenzoyl)adenylate + Diphosphate  (cytoplasm)
   Genes: entE

159. enterochelin synthase (ENTCS)
   3 (2,3-Dihydroxybenzoyl)adenylate + 3 L-seryl-AMP -> 6 AMP + Enterochelin + 9 H+  (cytoplasm)
   Genes: entD

160. (L-seryl)adenylate synthase (SERASr)
   ATP + H+ + L-Serine <-> Diphosphate + L-seryl-AMP  (cytoplasm)
   Genes: entF

161. 1-Deoxy-D-xylulose kinase (DXYLK), EC 2.7.1
   ATP + 1-deoxy-D-xylulose -> ADP + 1-deoxy-D-xylulose 5-phosphate + H+  (cytoplasm)
   Genes: xylB

162. Erythrose 4-phosphate dehydrogenase (E4PD), EC 1.2.1.72
   D-Erythrose 4-phosphate + H2O + NAD+ <-> 4-Phospho-D-erythronate + 2 H+ + NADH  (cytoplasm)
   Genes: epd or gapA

163. Erythronate 4-phosphate (4per) dehydrogenase (PERD), EC 1.1.1.290
   4-Phospho-D-erythronate + NAD+ <-> H+ + NADH + 2-Oxo-3-hydroxy-4-phosphobutanoate  (cytoplasm)
   Genes: pdxB

164. FAD reductase (FADRx), EC 1.5.1.36, 1.5.1.37, 1.5.1.45
   FAD + H+ + NADH -> FADH2 + NAD+  (cytoplasm)
   Genes: fre

165. FAD reductase (FADRx2), EC 1.5.1.30, 1.5.1.45
   FAD + H+ + NADPH -> FADH2 + NADP+  (cytoplasm)
   Genes: cysI and cysJ

166. GDP diphosphokinase (GDPDPK), EC 2.7.6.5
   ATP + GDP -> AMP + H+ + Guanosine 3',5'-bis(diphosphate)  (cytoplasm)
   Genes: relA or spoT

167. guanosine-3',5'-bis(diphosphate) 3'-diphosphatase (PPGPPDP), EC 3.1.7.2
   H2O + Guanosine 3',5'-bis(diphosphate) -> GDP + Diphosphate  (cytoplasm)
   Genes: spoT

168. glutathione hydralase (periplasmic) (GTHRDHpp), EC 3.4.19, 3.4.19.13
   Reduced glutathione + H2O -> Cys-Gly + L-Glutamate  (periplasm)
   Genes: ggt

169. GTP cyclohydrolase I (GTPCI), EC 3.5.4.16
   GTP + H2O -> 2-Amino-4-hydroxy-6-(erythro-1,2,3-trihydroxypropyl)dihydropteridine triphosphate + Formate + H+  (cytoplasm)
   Genes: folE

170. 6-carboxy-5,6,7,8-tetrahydropterin synthase (CPH4S), EC 4.1.2.50
   2-Amino-4-hydroxy-6-(erythro-1,2,3-trihydroxypropyl)dihydropteridine triphosphate + H2O -> Acetaldehyde + 6-carboxy-5,6,7,8-tetrahydropterin + H+ + Inorganic triphosphate  (cytoplasm)
   Genes: queD

171. 7-deaza-7-carboxyguanine synthase (CDGS), EC 4.3.99.3
   6-carboxy-5,6,7,8-tetrahydropterin + H+ -> 7-deaza-7-carboxyguanine + Ammonium  (cytoplasm)

172. 7-cyano-7-carbaguanine synthase (CCGS), EC 6.3.4.20
   ATP + 7-deaza-7-carboxyguanine + Ammonium -> ADP + H2O + H+ + Phosphate + 7-cyano-7-carbaguanine  (cytoplasm)
   Genes: queC

173. 7-cyano-7-deazaguanine reductase (CDGR), EC 1.7.1.13
   3 H+ + 2 NADPH + 7-cyano-7-carbaguanine -> 2 NADP+ + 7-aminomethyl-7-deazaguanine  (cytoplasm)
   Genes: queF

174. dihydroneopterin triphosphate 2'-epimerase (DHPTPE), EC 5.1.99.
   2-Amino-4-hydroxy-6-(erythro-1,2,3-trihydroxypropyl)dihydropteridine triphosphate <-> dihydromonapterin-triphosphate  (cytoplasm)
   Genes: folX

175. Dihydroneopterin triphosphate pyrophosphatase (DNTPPA), EC 3.6.1.67
   2-Amino-4-hydroxy-6-(erythro-1,2,3-trihydroxypropyl)dihydropteridine triphosphate + H2O -> Dihydroneopterin monophosphate + H+ + Diphosphate  (cytoplasm)
   Genes: mutT or nudB

176. Dihydroneopterin monophosphate dephosphorylase (DNMPPA), EC 3.6.1, 3.6.1.-
   Dihydroneopterin monophosphate + H2O -> Dihydroneopterin + Phosphate  (cytoplasm)

177. dihydroneopterin aldolase reversible (DHNPA2r), EC 4.1.2.25
   Dihydroneopterin <-> 6-hydroxymethyl dihydropterin + Glycolaldehyde  (cytoplasm)
   Genes: folB

178. 6-hydroxymethyl-dihydropterin pyrophosphokinase (HPPK2), EC 2.7.6.3
   6-hydroxymethyl dihydropterin + ATP -> 6-hydroxymethyl-dihydropterin pyrophosphate + AMP + H+  (cytoplasm)
   Genes: folK

179. Dihydroneopterin epimerase (DHNPTE)
   Dihydroneopterin <-> Dihydromonapterin  (cytoplasm)
   Genes: folB

180. Dihydromonapterin reductase (DHMPTR)
   Dihydromonapterin + H+ + NADPH -> NADP+ + Tetrahydromonapterin  (cytoplasm)
   Genes: folM

181. GTP cyclohydrolase II (25drapp) (GTPCII2), EC 3.5.4.25
   GTP + 3 H2O -> 2,5-Diamino-6-(ribosylamino)-4-(3H)-pyrimidinone 5'-phosphate + Formate + 2 H+ + Diphosphate  (cytoplasm)
   Genes: ribA

182. diaminohydroxyphosphoribosylaminopryrimidine deaminase (25drapp) (DHPPDA2), EC 3.5.4.26
   2,5-Diamino-6-(ribosylamino)-4-(3H)-pyrimidinone 5'-phosphate + H2O + H+ -> 5-Amino-6-(5'-phosphoribosylamino)uracil + Ammonium  (cytoplasm)
   Genes: ribD

183. 5-amino-6-(5-phosphoribosylamino)uracil reductase (APRAUR), EC 1.1.1.193
   5-Amino-6-(5'-phosphoribosylamino)uracil + H+ + NADPH -> 5-Amino-6-(5'-phosphoribitylamino)uracil + NADP+  (cytoplasm)
   Genes: ribD

184. pyrimidine phosphatase (PMDPHT), EC 3.1.3.-, 3.1.3.104
   5-Amino-6-(5'-phosphoribitylamino)uracil + H2O -> 4-(1-D-Ribitylamino)-5-aminouracil + Phosphate  (cytoplasm)

185. GTP diphosphokinase (GTPDPK), EC 2.7.6.5
   ATP + GTP -> AMP + Guanosine 3'-diphosphate 5'-triphosphate + H+  (cytoplasm)
   Genes: relA

186. guanosine 3'-diphosphate 5'-triphosphate 3'-diphosphatase (GDPTPDP), EC 3.1.7.2
   Guanosine 3'-diphosphate 5'-triphosphate + H2O -> GTP + Diphosphate  (cytoplasm)
   Genes: spoT

187. guanosine-5'-triphosphate,3'-diphosphate diphosphatase (GTPDPDP), EC 3.6.1.11, 3.6.1.40
   Guanosine 3'-diphosphate 5'-triphosphate + H2O -> H+ + Phosphate + Guanosine 3',5'-bis(diphosphate)  (cytoplasm)
   Genes: gpp

188. hydroxyethylthiazole kinase (HETZK), EC 2.7.1.50
   4-Methyl-5-(2-hydroxyethyl)-thiazole + ATP -> 4-Methyl-5-(2-phosphoethyl)-thiazole + ADP + H+  (cytoplasm)
   Genes: thiM

189. hydroxymethylpyrimidine kinase (ATP) (HMPK1), EC 2.7.1.49
   4-Amino-5-hydroxymethyl-2-methylpyrimidine + ATP -> 4-Amino-2-methyl-5-phosphomethylpyrimidine + ADP + H+  (cytoplasm)
   Genes: thiD or pdxK

190. isochorismate synthase (ICHORS), EC 5.4.4.2
   chorismate <-> Isochorismate  (cytoplasm)
   Genes: menF

191. isochorismatase (ICHORT), EC 3.3.2.1
   H2O + Isochorismate -> 2,3-Dihydro-2,3-dihydroxybenzoate + Pyruvate  (cytoplasm)
   Genes: entB

192. Lipoate-ATP adenylate transferase (LIPATPT), EC 2.7.7.63, 6.3.1.20
   ATP + Lipoate -> lipoyl-AMP + Diphosphate  (cytoplasm)
   Genes: lplA

193. Lipoyl-adenylate protein ligase (LIPAMPL)
   lipoyl-AMP -> AMP + lipoate (protein bound)  (cytoplasm)
   Genes: lplA

194. Lipoyl(octanoyl) transferase (LIPOCT)
   H+ + Octanoyl-ACP (n-C8:0ACP) -> acyl carrier protein + octanoate (protein bound)  (cytoplasm)
   Genes: lipB

195. Malonyl-CoA methyltransferase (MALCOAMT)
   S-Adenosyl-L-methionine + Malonyl-CoA -> S-Adenosyl-L-homocysteine + malonyl-CoA methyl ester  (cytoplasm)
   Genes: bioC

196. 3-Oxo-glutaryl-[ACP] methyl ester synthase (OGMEACPS)
   H+ + Malonyl-[acyl-carrier protein] + malonyl-CoA methyl ester -> CO2 + CoA + 3-Oxo-glutaryl-[acyl-carrier protein] methyl ester  (cytoplasm)
   Genes: fabH

197. 3-Oxo-glutaryl-[ACP] methyl ester reductase (OGMEACPR)
   H+ + NADPH + 3-Oxo-glutaryl-[acyl-carrier protein] methyl ester -> 3-Hydroxyglutaryl-[acyl-carrier protein] methyl ester + NADP+  (cytoplasm)
   Genes: fabG

198. 3-Oxo-glutaryl-[ACP] methyl ester dehydratase (OGMEACPD), EC 4.2.1.59
   3-Hydroxyglutaryl-[acyl-carrier protein] methyl ester -> Enoylglutaryl-[acyl-carrier protein] methyl ester + H2O  (cytoplasm)
   Genes: fabZ

199. Enoylglutaryl-[ACP] methyl ester reductase (EGMEACPR), EC 1.3.1.10
   Enoylglutaryl-[acyl-carrier protein] methyl ester + H+ + NADPH -> Glutaryl-[acyl-carrier protein] methyl ester + NADP+  (cytoplasm)
   Genes: fabI

200. 3-Oxo-pimeloyl-[ACP] methyl ester synthase (OPMEACPS)
   Glutaryl-[acyl-carrier protein] methyl ester + H+ + Malonyl-[acyl-carrier protein] -> acyl carrier protein + CO2 + 3-Oxo-pimeloyl-[acyl-carrier protein] methyl ester  (cytoplasm)
   Genes: fabB

201. 3-Oxo-pimeloyl-[ACP] methyl ester reductase (OPMEACPR)
   H+ + NADPH + 3-Oxo-pimeloyl-[acyl-carrier protein] methyl ester -> 3-Hydroxypimeloyl-[acyl-carrier protein] methyl ester + NADP+  (cytoplasm)
   Genes: fabG

202. 3-Oxo-pimeloyl-[ACP] methyl ester dehydratase (OPMEACPD), EC 4.2.1.59
   3-Hydroxypimeloyl-[acyl-carrier protein] methyl ester -> Enoylpimeloyl-[acyl-carrier protein] methyl ester + H2O  (cytoplasm)
   Genes: fabZ

203. Enoylpimeloyl-[ACP] methyl ester reductase (EPMEACPR), EC 1.3.1.10
   Enoylpimeloyl-[acyl-carrier protein] methyl ester + H+ + NADPH -> NADP+ + Pimeloyl-[acyl-carrier protein] methyl ester  (cytoplasm)
   Genes: fabI

204. Pimeloyl-[ACP] methyl ester esterase (PMEACPE), EC 3.1.1.85
   H2O + Pimeloyl-[acyl-carrier protein] methyl ester -> Methanol + Pimeloyl-[acyl-carrier protein]  (cytoplasm)
   Genes: bioH

205. 3-methyl-2-oxobutanoate hydroxymethyltransferase (MOHMT), EC 2.1.2.11
   3-Methyl-2-oxobutanoate + H2O + 5,10-Methylenetetrahydrofolate -> 2-Dehydropantoate + 5,6,7,8-Tetrahydrofolate  (cytoplasm)
   Genes: panB

206. 2-dehydropantoate 2-reductase (DPR), EC 1.1.1.169
   2-Dehydropantoate + H+ + NADPH -> NADP+ + (R)-Pantoate  (cytoplasm)
   Genes: panE or ilvC

207. NAD diphosphatase (NADDP), EC 3.6.1.22, 3.6.1.9
   H2O + NAD+ -> AMP + 2 H+ + NMN  (cytoplasm)
   Genes: nudC or ligA

208. nicotinamide-nucleotide adenylyltransferase (NMNAT), EC 2.7.7.1, 2.7.7.18
   ATP + H+ + NMN -> NAD+ + Diphosphate  (cytoplasm)
   Genes: nadR or nadD

209. nicotinamide-nucleotide amidase (NMNDA), EC 3.5.1.42
   H2O + NMN -> Ammonium + Nicotinate D-ribonucleotide  (cytoplasm)

210. NMN nucleosidase (NMNN), EC 3.2.2.14
   H2O + NMN -> H+ + Nicotinamide + alpha-D-Ribose 5-phosphate  (cytoplasm)

211. nicotinamidase (NNAM), EC 3.5.1.19
   H2O + Nicotinamide -> Nicotinate + Ammonium  (cytoplasm)
   Genes: pncA

212. NAD kinase (NADK), EC 2.7.1.23
   ATP + NAD+ -> ADP + H+ + NADP+  (cytoplasm)
   Genes: nadK

213. NAD nucleosidase (NADN), EC 3.2.2.5, 3.2.2.6, 3.5.1.-
   H2O + NAD+ -> ADPribose + H+ + Nicotinamide  (cytoplasm)

214. NADP phosphatase (NADPPPS), EC 3.1.3.-, 3.1.3.1, 3.1.3.2
   H2O + NADP+ -> NAD+ + Phosphate  (cytoplasm)

215. NAD synthase (nh3) (NADS1), EC 6.3.1.5, 6.3.5.1
   ATP + Deamino-NAD+ + Ammonium -> AMP + H+ + NAD+ + Diphosphate  (cytoplasm)
   Genes: nadE

216. Octanoate non-lipoylated apo domain ligase (OCTNLL)
   ATP + H+ + octanoate (n-C8:0) -> AMP + octanoate (protein bound) + Diphosphate  (cytoplasm)
   Genes: lplA

217. thiamine kinase (TMK), EC 2.7.1.89
   ATP + Thiamin -> ADP + H+ + Thiamin monophosphate  (cytoplasm)
   Genes: thiK

218. tyrosine lyase (TYRL), EC 4.1.99.19
   S-Adenosyl-L-methionine + NADPH + L-Tyrosine -> p-Cresol + 5'-Deoxyadenosine + dehydroglycine + H+ + L-Methionine + NADP+  (cytoplasm)
   Genes: thiG